Glutamate metabolism in an organism or community that the file does not name
Subsystem of 978 (emmaatlls/git_repository_emma), a genome-scale metabolic model of an organism or community that the file does not name. It holds 5 reactions and 10 genes.
The model file names no subsystems; reactions are grouped by the subsystem or pathway that their identifiers have in BiGG, VMH, KEGG or MetaCyc, so a group may be only a fragment of its pathway.

- ATP + L-Glutamate + Ammonium → ADP + L-Glutamine + H+ + Phosphate in the cytosol. Glutamine synthetase (EC 6.3.1.2), encoded by JMOCGI_00226 or JMOCGI_00592 or JMOCGI_00632 or JMOCGI_04719. Rhea 16169, 16170; KEGG R00253; MetaNetX MNXR100024.
- L-Glutamine + H2O → L-Glutamate + Ammonium in the cytosol. Glutaminase (EC 1.4.1.13, 1.4.7.1, 3.5.1.2, 3.5.1.38, 4.3.3.6, 6.3.4.2, 6.3.5.2, 6.3.5.4, 6.3.5.5), encoded by JMOCGI_02422. Rhea 15889, 15890; KEGG R00256; MetaNetX MNXR100030.
- L-Glutamate + H+ → 4-Aminobutanoate + CO2 in the cytosol. Glutamate Decarboxylase (EC 4.1.1.15), encoded by JMOCGI_04964. Rhea 17785, 17786; KEGG R00261; MetaNetX MNXR95942.
- L-Glutamate + H2O + Nicotinamide adenine dinucleotide ⇌ 2-Oxoglutarate + H+ + Nicotinamide adenine dinucleotide - reduced + Ammonium in the cytosol. Glutamate dehydrogenase  NAD (EC 1.4.1.2, 1.4.1.3, 1.4.1.4), encoded by JMOCGI_01311. Rhea 15133, 15134; KEGG R00243; MetaNetX MNXR100085.
- 2-Oxoglutarate + L-Glutamine + H+ + Nicotinamide adenine dinucleotide phosphate - reduced → 2 L-Glutamate + Nicotinamide adenine dinucleotide phosphate in the cytosol. Glutamate synthase (NADPH) (EC 1.4.1.13), encoded by JMOCGI_04716 or (JMOCGI_04668 and JMOCGI_04669). Rhea 15501, 15502; KEGG R00114; MetaNetX MNXR100291.